One subsystem of AGORA 1.03 Escherichia coli str. K-12 substr. MG1655, a genome-scale metabolic model of Escherichia coli str. K-12 substr. MG1655: 20 reactions and 19 genes.

1. homoserine O-succinyltransferase, EC 2.3.1.46
   L-homoserine + Succinyl-CoA -> CoA + O-Succinyl-L-homoserine  (cytosol)
   Genes: 511145.12.peg.4125

2. O-succinylhomoserine lyase reversible
   L-cysteine + O-Succinyl-L-homoserine <-> L-cystathionine + H+ + Succinate  (cytosol)
   Genes: 511145.12.peg.4059

3. cystathionine b-lyase, EC 4.4.1.8
   L-cystathionine + H2O -> L-homocysteine + Ammonium + pyruvate  (cytosol)
   Genes: 511145.12.peg.1693 or 511145.12.peg.3102

4. homocysteine S-methyltransferase, EC 2.1.1, 2.1.1.10
   S-Adenosyl-L-methionine + L-homocysteine -> S-Adenosyl-L-homocysteine + H+ + L-methionine  (cytosol)
   Genes: 511145.12.peg.264

5. Methyltransferase
   5 Methyltetrahydropteroyltri L glutamate + S-Adenosyl-L-homocysteine + H+ <-> S-Adenosyl-L-methionine + Tetrahydropteroyltri L glutamate  (cytosol)
   Genes: 511145.12.peg.3945

6. S-adenosylhomocysteine nucleosidase reversible, EC 3.2.2.9
   S-Adenosyl-L-homocysteine + H2O <-> Adenine + S-Ribosyl-L-homocysteine  (cytosol)
   Genes: 511145.12.peg.165

7. S-ribosylhomocysteine cleavage enzyme, EC 4.4.1.21
   S-Ribosyl-L-homocysteine -> 4,5-dihydroxy-2,3-pentanedione + L-homocysteine  (cytosol)
   Genes: 511145.12.peg.2781

8. Methionine Synthase, EC 2.1.1.13
   5-Methyltetrahydrofolate + L-homocysteine -> H+ + L-methionine + 5,6,7,8-Tetrahydrofolate  (cytosol)
   Genes: 511145.12.peg.4132

9. Methionine Adenosyltransferase, EC 2.5.1.6
   ATP + H2O + L-methionine -> S-Adenosyl-L-methionine + phosphate + Diphosphate  (cytosol)
   Genes: 511145.12.peg.3035

10. 5 methyltetrahydropteroyltriglutamate homocysteine S methyltransferase
   5 Methyltetrahydropteroyltri L glutamate + L-homocysteine -> L-methionine + Tetrahydropteroyltri L glutamate  (cytosol)
   Genes: 511145.12.peg.3945

11. O-succinylhomoserine lyase (elimination), reversible, EC 2.5.1.48, 4.2.99.9, 4.3.1
   H2O + O-Succinyl-L-homoserine <-> 2-Oxobutanoate + H+ + Ammonium + Succinate  (cytosol)
   Genes: 511145.12.peg.4059

12. O-succinylhomoserine lyase (H2S), irreversible, EC 2.5.1.-, 2.5.1.48
   Hydrogen sulfide + O-Succinyl-L-homoserine -> H+ + L-homocysteine + Succinate  (cytosol)
   Genes: 511145.12.peg.4059

13. RE3009C
   Phosphoadenosine phosphosulfate + Reduced thioredoxin -> 2 H+ + adenosine 3,5-bismonophosphate(4-) + Sulfite + Oxidized thioredoxin  (cytosol)
   Genes: 511145.12.peg.2860

14. cysteine synthase (Thiosulfate)
   O-Acetyl-L-serine + Reduced thioredoxin + thiosulfate(2-) <-> acetate + L-cysteine + H+ + Sulfite + Oxidized thioredoxin  (cytosol)
   Genes: 511145.12.peg.2508 or 511145.12.peg.2516

15. Cysteine Desulfhydrase, EC 4.4.1.1, 4.4.1.28, 4.4.1.8
   L-cysteine + H2O -> Hydrogen sulfide + Ammonium + pyruvate  (cytosol)
   Genes: 511145.12.peg.3102

16. cysteine synthase, EC 2.5.1.47, 2.5.1.65
   O-Acetyl-L-serine + Hydrogen sulfide -> acetate + L-cysteine + H+  (cytosol)
   Genes: 511145.12.peg.2508 or 511145.12.peg.2516

17. O-Acetyl-L-homoserine succinate-lyase (adding cysteine), EC 2.5.1.48
   O-Acetyl-L-homoserine + L-cysteine -> acetate + L-cystathionine + H+  (cytosol)
   Genes: 511145.12.peg.4059

18. sulfite reductase (NADPH2), EC 1.8.1.2
   3 H2O + Hydrogen sulfide + 3 NADP+ <-> 5 H+ + 3 NADPH + Sulfite  (cytosol)
   Genes: 511145.12.peg.2861 and 511145.12.peg.2862

19. Serine acetyltransferase (EC 2.3.1.30)
   Acetyl-CoA + L-serine -> O-Acetyl-L-serine + CoA  (cytosol)
   Genes: 511145.12.peg.350 or 511145.12.peg.3726

20. L-Serine Ammonia-Lyase Ec:4.3.1.17
   L-serine -> Ammonium + pyruvate  (cytosol)
   Genes: 511145.12.peg.1891 or 511145.12.peg.2897

Subsystem: Methionine and cysteine metabolism